Fructose and mannose metabolism in an organism or community that the file does not name
Subsystem of SRR9206459.asm1 (Gibbons-Lab/2021_microbiome_course_data), a genome-scale metabolic model of an organism or community that the file does not name. It holds 6 reactions and 4 genes.
The model file names no subsystems; reactions are grouped by the subsystem or pathway that their identifiers have in BiGG, VMH, KEGG or MetaCyc, so a group may be only a fragment of its pathway.

- ATP + D-Galactose => ADP + D-Galactose 6-phosphate + H+ in the cytosol. A6PAG, no gene assigned.
- CTP + D-Fructose 6-phosphate => CDP + D-Fructose 1,6-bisphosphate + H+ in the cytosol. CD6P, encoded by k141_2_118.
- D-Fructose 1-phosphate <=> Dihydroxyacetone phosphate + D-Glyceraldehyde in the cytosol. D Fructose 1 phosphate D glyceraldehyde 3 phosphate lyase (EC 4.1.2.13), encoded by k141_48_321. Rhea 30851, 30852; KEGG R02568; MetaNetX MNXR99460.
- D-Fructose 6-phosphate + ITP => D-Fructose 1,6-bisphosphate + H+ + IDP in the cytosol. ID6P, encoded by k141_2_118.
- GTP + H+ + D-Mannose 1-phosphate => GDP-D-mannose + Diphosphate in the cytosol. Mannose 1 phosphate guanylyltransferase (EC 2.7.7.13), encoded by k141_53_1 or k141_8_12. Rhea 15229, 15230; KEGG R00885; MetaNetX MNXR101375.
- D-Fructose 6-phosphate + UTP => D-Fructose 1,6-bisphosphate + H+ + UDP in the cytosol. UTP:D-fructose-6-phosphate 1-phosphotransferase EC:2.7.1.11, encoded by k141_2_118. MetaNetX MNXR105312.